communityA_1235835_3_modelXA_742823_3_model (LuisSoares/MMinte): Reactions with no subsystem (part 2 of 11)
Organism: Anaerotruncus sp. G3(2012)
1902 reactions and 1292 genes.

- CTP + N Methylethanolamine phosphate <=> PPi + CDP N methylethanolamine in the cytosol_0. CTP N methylethanolamine phosphate cytidylyltransferase, encoded by (fig|1235835.3.peg.784) or RefSeq.1235835.3.ASTA01000016.CDS.129975.130694.fwd.
- 3 S Adenosyl L methionine <=> 4 H + 3 5 Methylthioadenosine + Nicotianamine in the cytosol_0. S adenosyl L methionine S adenosyl L methionine 3 amino 3 carboxypropyltransferase, encoded by fig|1235835.3.peg.1530.
- S Adenosyl L methionine + 2 Octaprenyl 6 methoxy 1 4 benzoquinone => S Adenosyl homocysteine + H + 2 Octaprenyl 3 methyl 6 methoxy 1 4 benzoquinone in the cytosol_0. modelA_rxn03397_c0, encoded by unknown gene.
- NADPH + O2 + H + 2 Octaprenyl 3 methyl 6 methoxy 1 4 benzoquinone => H2O + NADP + 2 Octaprenyl 3 methyl 5 hydroxy 6 methoxy 1 4 benzoquinone in the cytosol_0. 2 Octaprenyl 3 methyl 6 methoxy 1 4 benzoquinone NADPH2 oxygen oxidoreductase, encoded by unknown gene.
- S Adenosyl L methionine + 2 Octaprenyl 3 methyl 5 hydroxy 6 methoxy 1 4 benzoquinone => S Adenosyl homocysteine + H + Ubiquinone 8 in the cytosol_0. R05614, encoded by unknown gene.
- S Adenosyl L methionine + 2 Demethylmenaquinol 8 => S Adenosyl homocysteine + H + Menaquinol 8 in the cytosol_0. ADOMET DMK METHYLTRANSFER RXNc, encoded by unknown gene.
- 2 H + Nitrite + 3 Menaquinol 8 => 2 H2O + NH3 + 3 Menaquinone 8 in the cytosol_0. nitrite Reductase Menaquinole 8 periplasm, encoded by unknown gene.
- S Dihydroorotate + Menaquinone 8 => Orotate + Menaquinol 8 in the cytosol_0. dihydroorotic acid menaquinone 8, encoded by RefSeq_._1235835_._3_._ASTA01000081_._CDS_._23248_._24159_._rev.
- PRPP + Orotate => PPi + H + Orotidylic acid in the cytosol_0. Orotidine 5 phosphate diphosphate phospho alpha D ribosyl transferase, encoded by ((fig|1235835.3.peg.764) or RefSeq.1235835.3.ASTA01000016.CDS.114497.115081.fwd) or (RefSeq.1235835.3.ASTA01000031.CDS.121137.122588.fwd or (fig|1235835.3.peg.1506)).
- H + Orotidylic acid => CO2 + UMP in the cytosol_0. orotidine 5 phosphate carboxy lyase UMP forming, encoded by (fig|1235835.3.peg.992) or RefSeq.1235835.3.ASTA01000018.CDS.95205.96146.fwd.
- L Lactate + Menaquinone 8 => Pyruvate + Menaquinol 8 in the cytosol_0. L Lactate dehydrogenase menaquinone, encoded by (fig|1235835.3.peg.1105) or RefSeq.1235835.3.ASTA01000071.CDS.14612.15565.fwd or (fig|1235835.3.peg.2609) or (fig|1235835.3.peg.2186).
- Pyruvate + Malonyl CoA <=> Acetyl CoA + Oxaloacetate in the cytosol_0. Malonyl CoA pyruvate carboxytransferase, encoded by RefSeq.1235835.3.ASTA01000081.CDS.5194.6108.rev or (fig|1235835.3.peg.2883).
- Acetyl CoA + Hexanoyl CoA <=> CoA + 3 Oxooctanoyl CoA in the cytosol_0. Hexanoyl CoA acetyl CoA C acyltransferase, encoded by fig|1235835.3.peg.1439.
- H2O + Acetyl CoA + 3 Methyl 2 oxobutanoate => CoA + H + 2 Isopropylmalate in the cytosol_0. acetyl CoA 3 methyl 2 oxobutanoate C acetyltransferase thioester hydrolysing carboxymethyl forming, encoded by RefSeq.1235835.3.ASTA01000031.CDS.195260.196798.fwd or (fig|1235835.3.peg.1628) or (fig|1235835.3.peg.1587).
- NAD + CoA + Acetaldehyde <=> NADH + Acetyl CoA + H in the cytosol_0. acetaldehyde NAD oxidoreductase CoA acetylating, encoded by RefSeq.1235835.3.ASTA01000031.CDS.281612.283114.fwd or ((fig|1235835.3.peg.213) or (fig|1235835.3.peg.1670)).
- 2 Acetyl CoA <=> CoA + Acetoacetyl CoA in the cytosol_0. Acetyl CoA acetyl CoA C acetyltransferase, encoded by (fig|1235835.3.peg.1439) or (fig|1235835.3.peg.1439).
- NADP + S 3 Hydroxybutyryl CoA <=> NADPH + H + Acetoacetyl CoA in the cytosol_0. S 3 Hydroxybutanoyl CoA NADP oxidoreductase, encoded by ((fig|1235835.3.peg.1436) or RefSeq.1235835.3.ASTA01000031.CDS.59996.60838.rev) or ((fig|1235835.3.peg.1436) or RefSeq.1235835.3.ASTA01000031.CDS.59996.60838.rev).
- NADP + 3 Hydroxybutanoyl CoA <=> NADPH + 2 H + Acetoacetyl CoA in the cytosol_0. S 3 Hydroxybutanoyl CoA NADP oxidoreductase, encoded by (fig|1235835.3.peg.1436) or RefSeq.1235835.3.ASTA01000031.CDS.59996.60838.rev.
- CO2 + Acetyl CoA + H + Reducedferredoxin <=> CoA + Pyruvate + Oxidizedferredoxin in the cytosol_0. pyruvate ferredoxin oxidoreductase, encoded by fig|1235835.3.peg.3157.
- Pyruvate + D methylmalonyl CoA <=> Oxaloacetate + Propionyl CoA in the cytosol_0. S 2 Methyl 3 oxopropanoyl CoA pyruvate carboxyltransferase, encoded by RefSeq.1235835.3.ASTA01000081.CDS.5194.6108.rev or (fig|1235835.3.peg.2883).
- Oxaloacetate + GTP => CO2 + GDP + Phosphoenolpyruvate in the cytosol_0. GTP oxaloacetate carboxy lyase adding GTPphosphoenolpyruvate forming, encoded by (fig|1235835.3.peg.34) or (fig|1235835.3.peg.1181).
- H2O + Phosphoenolpyruvate + D Erythrose4 phosphate => Phosphate + DAHP in the cytosol_0. Phosphoenolpyruvate D erythrose 4 phosphate C 1 carboxyvinyltransferase phosphate hydrolysing 2 carboxy 2 oxoethyl forming, encoded by (fig|1235835.3.peg.135) and unknown genes.
- DAHP => Phosphate + 5 Dehydroquinate in the cytosol_0. 2 Dehydro 3 deoxy D arabino heptonate 7 phosphate phosphate lyase cyclyzing, encoded by (fig|1235835.3.peg.191) or RefSeq.1235835.3.ASTA01000004.CDS.31014.32078.rev.
- 5 Dehydroquinate => H2O + 3 Dehydroshikimate in the cytosol_0. 3 Dehydroquinate hydro lyase, encoded by fig|1235835.3.peg.750.
- NADP + Shikimate <=> NADPH + H + 3 Dehydroshikimate in the cytosol_0. Shikimate NADP 3 oxidoreductase, encoded by (fig|1235835.3.peg.3235) or RefSeq.1235835.3.ASTA01000097.CDS.12043.12885.rev.
- Oxaloacetate + H => CO2 + Pyruvate in the cytosol_0. oxaloacetate carboxy lyase pyruvate forming, encoded by (fig|1235835.3.peg.3063) or (fig|1235835.3.peg.3064) or ((fig|1235835.3.peg.3555) or (fig|1235835.3.peg.1420) or (fig|1235835.3.peg.534)).
- Neu5Ac <=> Pyruvate + N Acetyl D mannosamine in the cytosol_0. N Acetylneuraminate pyruvate lyase N acetyl D mannosamine forming, encoded by (RefSeq.1235835.3.ASTA01000037.CDS.35550.36467.fwd or (fig|1235835.3.peg.1845)) or (RefSeq.1235835.3.ASTA01000037.CDS.35550.36467.fwd or (fig|1235835.3.peg.1845)).
- H2O + NAD + beta Alanopine <=> NADH + Pyruvate + H + beta Alanine in the cytosol_0. N D 1 carboxyethyl beta alanine NAD oxidoreductase beta alanine forming, encoded by fig|1235835.3.peg.877.
- Pyruvate + L Aspartate4 semialdehyde => 2 H2O + H + Dihydrodipicolinate in the cytosol_0. L Aspartate 4 semialdehyde hydro lyase adding pyruvate and cyclizing, encoded by RefSeq_._1235835_._3_._ASTA01000031_._CDS_._267309_._268199_._rev or RefSeq_._1235835_._3_._ASTA01000065_._CDS_._7831_._8748_._fwd.
- NAD + tetrahydrodipicolinate <=> NADH + H + Dihydrodipicolinate in the cytosol_0. 2 3 4 5 Tetrahydrodipicolinate NAD oxidoreductase, encoded by RefSeq_._1235835_._3_._ASTA01000031_._CDS_._266387_._267139_._rev.
- NADP + tetrahydrodipicolinate <=> NADPH + H + Dihydrodipicolinate in the cytosol_0. 2 3 4 5 Tetrahydrodipicolinate NADP oxidoreductase, encoded by RefSeq_._1235835_._3_._ASTA01000031_._CDS_._266387_._267139_._rev.
- NAD + L Lactate <=> NADH + Pyruvate + H in the cytosol_0. S Lactate NAD oxidoreductase, encoded by ((fig|1235835.3.peg.1105) or RefSeq.1235835.3.ASTA01000071.CDS.14612.15565.fwd or (fig|1235835.3.peg.2609) or (fig|1235835.3.peg.2186)) or ((fig|1235835.3.peg.1105) or RefSeq.1235835.3.ASTA01000071.CDS.14612.15565.fwd or (fig|1235835.3.peg.2609) or (fig|1235835.3.peg.2186)).
- 2 Keto 3 deoxy 6 phosphogluconate <=> Pyruvate + Glyceraldehyde3 phosphate in the cytosol_0. 2 dehydro 3 deoxy D gluconate 6 phosphate D glyceraldehyde 3 phosphate lyase, encoded by (fig|1235835.3.peg.3304) and (fig|1235835.3.peg.3304).
- H2O + H + O Carbamoyl L serine <=> CO2 + 2 NH3 + Pyruvate in the cytosol_0. O carbamoyl L serine ammonia lyase decarboxylating pyruvate forming, encoded by RefSeq_._1235835_._3_._ASTA01000035_._CDS_._21461_._22567_._fwd.
- 2 Cytochrome c3 + L Lactate <=> Pyruvate + 2 H + 2 Cytochrome c2 in the cytosol_0. S Lactate ferricytochrome c 2 oxidoreductase, encoded by (fig|1235835.3.peg.1105) or RefSeq.1235835.3.ASTA01000071.CDS.14612.15565.fwd or (fig|1235835.3.peg.2609) or (fig|1235835.3.peg.2186).
- 3 Sulfolactate <=> Pyruvate + Sulfite in the cytosol_0. 3 sulfolactate bisulfite lyase, encoded by (fig|1235835.3.peg.1408) or RefSeq.1235835.3.ASTA01000031.CDS.27383.27751.fwd or RefSeq.1235835.3.ASTA01000068.CDS.8888.9271.fwd.
- Pyruvate + TPP + H => CO2 + 2 Hydroxyethyl ThPP in the cytosol_0. pyruvate thiamin diphosphate acetaldehydetransferase decarboxylating, encoded by (fig|1235835.3.peg.1045) and (fig|1235835.3.peg.1046).
- TPP + ALCTT <=> Pyruvate + 2 Hydroxyethyl ThPP in the cytosol_0. 2 Acetolactate pyruvate lyase carboxylating, encoded by (fig|1235835.3.peg.1045) and (fig|1235835.3.peg.1046).
- 4 Hydroxy 2 oxoglutarate <=> Pyruvate + Glyoxalate in the cytosol_0. 4 hydroxy 2 oxoglutarate glyoxylate lyase pyruvate forming, encoded by ((fig|1235835.3.peg.3304) and (fig|1235835.3.peg.3304)) or (fig|1235835.3.peg.3304).
- Pyruvate + H + Glyceraldehyde3 phosphate => CO2 + 1 deoxy D xylulose5 phosphate in the cytosol_0. 1 Deoxy D xylulose 5 phosphate pyruvate lyase carboxylating, encoded by (fig|1235835.3.peg.1581) or RefSeq.1235835.3.ASTA01000031.CDS.188028.189893.fwd.
- NADP + 2 C methyl D erythritol4 phosphate <=> NADPH + H + 1 deoxy D xylulose5 phosphate in the cytosol_0. 1 Deoxy D xylulose 5 phosphate isomeroreductase, encoded by (fig|1235835.3.peg.1650) or RefSeq.1235835.3.ASTA01000031.CDS.258129.259286.fwd.
- ATP + L Tyrosine + L Cysteine + 1 deoxy D xylulose5 phosphate => H2O + CO2 + PPi + AMP + L Alanine + 2 H + 4 Methyl 5 2 phosphoethyl thiazole + 4 Hydroxy benzylalcohol in the cytosol_0. thiazole phosphate synthesis, encoded by unknown genes and ((fig|1235835.3.peg.2521) or (fig|1235835.3.peg.787) or RefSeq.1235835.3.ASTA01000016.CDS.131539.132699.fwd) and unknown genes.
- H2O + ala L Thr L <=> L Alanine + L Threonine in the cytosol_0. methionyl aminopeptidase, encoded by (fig|1235835.3.peg.3144) or (fig|1235835.3.peg.751).
- H2O + Ala Gln <=> L Alanine + L Glutamine in the cytosol_0. RXN0 6976c, encoded by (fig|1235835.3.peg.3144) or (fig|1235835.3.peg.751).
- ATP + L Alanine + UDP MurNAc => ADP + Phosphate + H + UDP N acetylmuramoyl L alanine in the cytosol_0. UDP N acetylmuramate L alanine ligase ADP forming, encoded by fig|1235835.3.peg.1476.
- ATP + D Glutamate + UDP N acetylmuramoyl L alanine => ADP + Phosphate + H + UDP N acetylmuramoyl L alanyl D glutamate in the cytosol_0. UDP N acetylmuramoyl L alanine D glutamate ligaseADP forming, encoded by fig|1235835.3.peg.3183.
- ATP + L Lysine + UDP N acetylmuramoyl L alanyl D glutamate <=> ADP + Phosphate + H + UDP N acetylmuramoyl L alanyl D glutamyl L lysine in the cytosol_0. UDP N acetylmuramoyl L alanyl D glutamate L lysine gamma ligase ADP forming, encoded by RefSeq.1235835.3.ASTA01000002.CDS.56373.56993.fwd or (fig|1235835.3.peg.100).
- ATP + meso 2 6 Diaminopimelate + UDP N acetylmuramoyl L alanyl D glutamate => ADP + Phosphate + H + UDP N acetylmuramoyl L alanyl D gamma glutamyl meso 2 6 diaminopimelate in the cytosol_0. UDP N acetylmuramoyl L alanyl D glutamate L meso 2 6 diaminoheptanedioate gamma ligase ADP forming, encoded by fig|1235835.3.peg.1539.
- ATP + Ala + UDP N acetylmuramoyl L alanyl D gamma glutamyl meso 2 6 diaminopimelate => ADP + Phosphate + H + UDP N acetylmuramoyl L alanyl D glutamyl 6 carboxy L lysyl D alanyl D alanine in the cytosol_0. UDP N acetylmuramoyl L alanyl D glutamyl meso 2 6 diaminoheptanedioate D alanyl D alanine ligaseADP forming, encoded by unknown gene.
- H2O + ala L glu L <=> L Glutamate + L Alanine in the cytosol_0. methionyl aminopeptidase, encoded by (fig|1235835.3.peg.3144) or (fig|1235835.3.peg.751).
- H2O + gly glu L <=> L Glutamate + Glycine in the cytosol_0. methionyl aminopeptidase, encoded by (fig|1235835.3.peg.3144) or (fig|1235835.3.peg.751).
- ATP + NH3 + L Glutamate => ADP + Phosphate + L Glutamine + H in the cytosol_0. L Glutamate ammonia ligase ADP forming, encoded by fig|1235835.3.peg.3051.
- H2O + Gly Gln <=> Glycine + L Glutamine in the cytosol_0. RXN0 6983c, encoded by (fig|1235835.3.peg.3144) or (fig|1235835.3.peg.751).
- H2O + Gly Tyr <=> Glycine + L Tyrosine in the cytosol_0. Gly Try aminopeptidase, encoded by (fig|1235835.3.peg.3144) or (fig|1235835.3.peg.751).
- H2O + Glycocholate <=> Glycine + Cholate in the cytosol_0. Glycocholate amidohydrolase, encoded by (fig|1235835.3.peg.729) or (fig|1235835.3.peg.483) or (fig|1235835.3.peg.3390) or (fig|1235835.3.peg.2598) or (fig|1235835.3.peg.858).
- H2O + Gly Cys <=> Glycine + L Cysteine in the cytosol_0. Gly Cys aminopeptidase, encoded by (fig|1235835.3.peg.3144) or (fig|1235835.3.peg.751).
- H2O + Gly Leu <=> Glycine + L Leucine in the cytosol_0. Gly Leu aminopeptidase, encoded by (fig|1235835.3.peg.3144) or (fig|1235835.3.peg.751).
- H2O + Cys Gly <=> Glycine + L Cysteine in the cytosol_0. L cysteinylglycine dipeptidase, encoded by (fig|1235835.3.peg.3144) or (fig|1235835.3.peg.751).
- ATP + Glycine + 5 Phosphoribosylamine => ADP + Phosphate + H + GAR in the cytosol_0. 5 Phospho D ribosylamine glycine ligase ADP forming, encoded by fig|1235835.3.peg.1511.
- H2O + Glycochenodeoxycholate <=> Glycine + Chenodiol in the cytosol_0. Glycochenodeoxycholate amidohydrolase, encoded by (fig|1235835.3.peg.729) or (fig|1235835.3.peg.483) or (fig|1235835.3.peg.3390) or (fig|1235835.3.peg.2598) or (fig|1235835.3.peg.858).
- Glycine + H + Lipoylprotein => CO2 + S Aminomethyldihydrolipoylprotein in the cytosol_0. glycine lipoylprotein oxidoreductase decarboxylating and acceptor aminomethylating, encoded by ((fig|1235835.3.peg.3289) or (fig|1235835.3.peg.254)) or ((fig|1235835.3.peg.253) or (fig|1235835.3.peg.3288)).
- Tetrahydrofolate + S Aminomethyldihydrolipoylprotein => NH3 + 5 10 Methylenetetrahydrofolate + Dihydrolipolprotein in the cytosol_0. S aminomethyldihydrolipoylprotein 6S tetrahydrofolate aminomethyltransferase ammonia forming, encoded by (((fig|1235835.3.peg.252) or RefSeq.1235835.3.ASTA01000006.CDS.12337.12714.fwd) and (fig|1235835.3.peg.251)) or (RefSeq.1235835.3.ASTA01000031.CDS.123609.124208.fwd or (fig|1235835.3.peg.1508)).
- NAD + 5 Methyltetrahydrofolate <=> NADH + H + 5 10 Methylenetetrahydrofolate in the cytosol_0. 5 methyltetrahydrofolate NAD oxidoreductase, encoded by fig|1235835.3.peg.1405.
- H2O + 3 Methyl 2 oxobutanoate + 5 10 Methylenetetrahydrofolate <=> Tetrahydrofolate + 2 Dehydropantoate in the cytosol_0. 5 10 Methylenetetrahydrofolate 3 methyl 2 oxobutanoate hydroxymethyltransferase, encoded by fig|1235835.3.peg.1510.
- ATP + L Glutamate + Tetrahydrofolate => ADP + Phosphate + H + THF L glutamate in the cytosol_0. Tetrahydrofolate L glutamate gamma ligase ADP forming, encoded by (fig|1235835.3.peg.706) and (fig|1235835.3.peg.706).
- L Glutamate + 5 Formiminotetrahydrofolate <=> Tetrahydrofolate + N Formimino L glutamate in the cytosol_0. 5 Formiminotetrahydrofolate L glutamate N formiminotransferase, encoded by (fig|1235835.3.peg.1185) or RefSeq.1235835.3.ASTA01000020.CDS.38143.39063.fwd.
- 2 Dehydropantoate <=> Formaldehyde + 3 Methyl 2 oxobutanoate in the cytosol_0. 2 dehydropantoate formaldehyde lyase 3 methyl 2 oxobutanoate forming, encoded by fig|1235835.3.peg.1510.
- Formaldehyde + D Xylulose5 phosphate <=> Glyceraldehyde3 phosphate + Glycerone in the cytosol_0. D Xylulose 5 phosphate formaldehyde glycolaldehydetransferase, encoded by RefSeq_._1235835_._3_._ASTA01000031_._CDS_._188028_._189893_._fwd.
- Indoleglycerol phosphate <=> Glyceraldehyde3 phosphate + indol in the cytosol_0. 1S 2R 1 C indol 3 ylglycerol 3 phosphate D glyceraldehyde 3 phosphate lyase, encoded by fig|1235835.3.peg.2529.
- NAD + Phosphate + Glyceraldehyde3 phosphate <=> NADH + H + 1 3 Bisphospho D glycerate in the cytosol_0. D glyceraldehyde 3 phosphate NAD oxidoreductase phosphorylating, encoded by fig|1235835.3.peg.1146.
- ATP + 3 Phosphoglycerate <=> ADP + 1 3 Bisphospho D glycerate in the cytosol_0. ATP 3 phospho D glycerate 1 phosphotransferase, encoded by RefSeq.1235835.3.ASTA01000036.CDS.15953.17170.fwd or (fig|1235835.3.peg.1797).
- H + Glucose 1 phosphate + 1 3 Bisphospho D glycerate <=> 3 Phosphoglycerate + alpha D glucose 1 6 biphosphate in the cytosol_0. 3 phospho D glyceroyl phosphate alpha D glucose 1 phosphate 6 phosphotransferase, encoded by (fig|1235835.3.peg.1953) or RefSeq.1235835.3.ASTA01000038.CDS.25242.26315.fwd or (fig|1235835.3.peg.626) or RefSeq.1235835.3.ASTA01000014.CDS.133779.134765.fwd.
- ATP + Glycerate <=> ADP + H + 3 Phosphoglycerate in the cytosol_0. ATP R glycerate 3 phosphotransferase, encoded by (fig|1235835.3.peg.2432) or (fig|1235835.3.peg.3269).
- 2 Phospho D glycerate <=> 3 Phosphoglycerate in the cytosol_0. 2 Phospho D glycerate 2 3 phosphomutase, encoded by (fig|1235835.3.peg.1799) or RefSeq.1235835.3.ASTA01000036.CDS.18119.19636.fwd.
- NAD + 3 Phosphoglycerate <=> NADH + H + 3 Phosphonooxypyruvate in the cytosol_0. 3 Phospho D glycerate NAD 2 oxidoreductase, encoded by ((fig|1235835.3.peg.2433) or (fig|1235835.3.peg.2143) or (fig|1235835.3.peg.332) or (fig|1235835.3.peg.1293) or (fig|1235835.3.peg.1122)) or RefSeq.1235835.3.ASTA01000006.CDS.97769.98710.fwd.
- 2 Oxoglutarate + phosphoserine <=> L Glutamate + 3 Phosphonooxypyruvate in the cytosol_0. 3 Phosphoserine 2 oxoglutarate aminotransferase, encoded by fig|1235835.3.peg.2144.
- 2 Oxoglutarate + 4 Hydroxy L glutamate <=> L Glutamate + 4 Hydroxy 2 oxoglutarate in the cytosol_0. 4 Hydroxy L glutamate 2 oxoglutarate aminotransferase, encoded by (fig|1235835.3.peg.1526) or (fig|1235835.3.peg.2767) or (fig|1235835.3.peg.3255) or (fig|1235835.3.peg.2455).
- L Glutamate + Formamide => H2O + N Formimino L glutamate in the cytosol_0. N Formimino L glutamate formiminohydrolase, encoded by fig|1235835.3.peg.1510.
- L Glutamate + H + L 3 Cyanoalanine => H2O + CO2 + gamma Glutamyl 3 aminopropiononitrile in the cytosol_0. gamma glutamyltranspeptidase family protein, encoded by fig|1235835.3.peg.1978.
- H2O + NADP + L Glutamate <=> NADPH + NH3 + 2 Oxoglutarate + H in the cytosol_0. L Glutamate NADP oxidoreductase deaminating, encoded by fig|1235835.3.peg.2180.
- 2 Oxoglutarate + L Aspartate <=> L Glutamate + Oxaloacetate in the cytosol_0. L Aspartate 2 oxoglutarate aminotransferase, encoded by (fig|1235835.3.peg.1526) or (fig|1235835.3.peg.2767) or (fig|1235835.3.peg.3255) or (fig|1235835.3.peg.2455).
- H2O + 2 ATP + 2 L Glutamine + Hydrogenobyrinate <=> 2 ADP + PPi + 2 L Glutamate + H + Hydrogenobyrinate diamide in the cytosol_0. HydrogenobyrinateHydrogenobyrinate a c diamide, encoded by RefSeq_._1235835_._3_._ASTA01000100_._CDS_._14996_._16375_._fwd.
- ATP + L Glutamate + H <=> ADP + L Glutamyl 1 phosphate in the cytosol_0. ATP L glutamate 1 phosphotransferase, encoded by RefSeq.1235835.3.ASTA01000036.CDS.15953.17170.fwd or (fig|1235835.3.peg.1797).
- H2O + GSH <=> L Glutamate + Cys Gly in the cytosol_0. glutathione gamma glutamylaminopeptidase, encoded by fig|1235835.3.peg.1978.
- 2 H2O + 2 ATP + 2 L Glutamine + Cobyrinate <=> 2 ADP + 2 Phosphate + 2 L Glutamate + 2 H + CobIIyrinate diamide in the cytosol_0. cobyrinate L glutamine amido ligase ADP forming, encoded by RefSeq_._1235835_._3_._ASTA01000100_._CDS_._14996_._16375_._fwd.
- L Glutamine + Chorismate <=> L Glutamate + ADC in the cytosol_0. chorismate L glutamine aminotransferase, encoded by RefSeq_._1235835_._3_._ASTA01000004_._CDS_._74394_._75452_._fwd or RefSeq_._1235835_._3_._ASTA01000100_._CDS_._20692_._21747_._fwd.
- 2 Oxoglutarate + L Valine <=> L Glutamate + 3 Methyl 2 oxobutanoate in the cytosol_0. L Valine 2 oxoglutarate aminotransferase, encoded by (fig|1235835.3.peg.1052) or RefSeq.1235835.3.ASTA01000018.CDS.146502.147566.fwd.
- L Glutamate + H => CO2 + GABA in the cytosol_0. L glutamate 1 carboxy lyase 4 aminobutanoate forming, encoded by fig|1235835.3.peg.1971.
- 2 Oxoglutarate + L Leucine <=> L Glutamate + 4MOP in the cytosol_0. L Leucine 2 oxoglutarate aminotransferase, encoded by (fig|1235835.3.peg.1052) or RefSeq.1235835.3.ASTA01000018.CDS.146502.147566.fwd.
- 2 Oxoglutarate + L Dopa <=> L Glutamate + 3 3 4 Dihydroxyphenylpyruvate in the cytosol_0. 3 4 Dihydroxy L phenylalanine 2 oxoglutarate aminotransferase, encoded by RefSeq_._1235835_._3_._ASTA01000050_._CDS_._21596_._22681_._rev.
- L Glutamate <=> D Glutamate in the cytosol_0. glutamate racemase, encoded by (RefSeq.1235835.3.ASTA01000038.CDS.37658.38479.rev or (fig|1235835.3.peg.1965)) or (RefSeq.1235835.3.ASTA01000004.CDS.50307.51158.fwd or (fig|1235835.3.peg.210)).
- D Glutamate <=> H2O + 5 Oxo D proline in the cytosol_0. D glutamate hydro lyase cyclizing 5 oxo D proline forming, encoded by fig|1235835.3.peg.136.
- 2 Oxoglutarate + 4 Phosphonooxy threonine <=> L Glutamate + 2 Oxo 3 hydroxy 4 phosphobutanoate in the cytosol_0. O Phospho 4 hydroxy L threonine 2 oxoglutarate aminotransferase, encoded by fig|1235835.3.peg.2144.
- NAD + CoA + 4MOP => NADH + CO2 + Isovaleryl CoA in the cytosol_0. 4 methyl 2 oxopentanoate NAD oxidoreductase CoA mehtylpropanoylating, encoded by unknown gene.
- Isovaleryl CoA + ACP <=> CoA + H + isovaleryl ACP in the cytosol_0. 3 methylbutanoyl CoA acyl carrier protein transferase, encoded by RefSeq.1235835.3.ASTA01000097.CDS.12896.13813.rev or (fig|1235835.3.peg.3236).
- Malonyl acyl carrierprotein + isovaleryl ACP => CO2 + ACP + 5 methyl 3 oxo hexanoyl ACP in the cytosol_0. 3 methylbutanoyl ACP malonyl acyl carrier protein C acyltransferase decarboxylating, encoded by (fig|1235835.3.peg.3239) and (fig|1235835.3.peg.3242).
- CoA + Myristoyl ACP <=> Myristoyl CoA + ACP in the cytosol_0. Acyl carrier protein acetyltransferase, encoded by RefSeq.1235835.3.ASTA01000097.CDS.12896.13813.rev or (fig|1235835.3.peg.3236).
- Acetyl CoA + Myristoyl CoA <=> CoA + 3 Oxopalmitoyl CoA in the cytosol_0. myristoyl CoA acetylCoA C myristoyltransferase, encoded by fig|1235835.3.peg.1439.
- CoA + H + Octodecanoyl ACP <=> strcoa + ACP in the cytosol_0. stearyl ACP acyl carrier protein transferase, encoded by RefSeq.1235835.3.ASTA01000097.CDS.12896.13813.rev or (fig|1235835.3.peg.3236).
- CoA + 2 H + 13 methyl tetra decanoyl ACP <=> fa3coa + ACP in the cytosol_0. 13 methyl tetra decanoyl ACP acyl carrier protein transferase, encoded by RefSeq.1235835.3.ASTA01000097.CDS.12896.13813.rev or (fig|1235835.3.peg.3236).
- 2 Methylbutyryl CoA + ACP <=> CoA + H + 2 methylbutyryl ACP in the cytosol_0. 2 methylbutanoyl CoA acyl carrier protein transferase, encoded by RefSeq.1235835.3.ASTA01000097.CDS.12896.13813.rev or (fig|1235835.3.peg.3236).
- Malonyl acyl carrierprotein + 2 methylbutyryl ACP => CO2 + ACP + 4 methyl 3 oxo hexanoyl ACP in the cytosol_0. 4 methyl 3 oxo hexanoyl ACP malonyl acyl carrier protein C acyltransferase decarboxylating, encoded by (fig|1235835.3.peg.3239) and (fig|1235835.3.peg.3242).
- Isobutyryl CoA + ACP <=> CoA + H + isobutyryl ACP in the cytosol_0. 2 methylpropionyl CoA acyl carrier protein transferase, encoded by RefSeq.1235835.3.ASTA01000097.CDS.12896.13813.rev or (fig|1235835.3.peg.3236).
- Malonyl acyl carrierprotein + isobutyryl ACP => CO2 + ACP + 4 methyl 3 oxo pentanoyl ACP in the cytosol_0. 2 methylpropionyl ACP malonyl acyl carrier protein C acyltransferase decarboxylating, encoded by (fig|1235835.3.peg.3239) and (fig|1235835.3.peg.3242).
- CoA + H + hexadecanoyl acp <=> Palmitoyl CoA + ACP in the cytosol_0. Acyl carrier protein acetyltransferase, encoded by RefSeq.1235835.3.ASTA01000097.CDS.12896.13813.rev or (fig|1235835.3.peg.3236).
- CoA + 2 H + 14 methyl hexa decanoyl ACP <=> fa12coa + ACP in the cytosol_0. 14 methyl hexa decanoyl ACP acyl carrier protein transferase, encoded by RefSeq.1235835.3.ASTA01000097.CDS.12896.13813.rev or (fig|1235835.3.peg.3236).
- Glycerol 3 phosphate + fa12coa => CoA + 1 anteisoheptadecanoyl sn glycerol 3 phosphate in the cytosol_0. anteisoheptadecanoyl glycerol 3 phosphate O acyltransferase, encoded by unknown gene.
- fa12coa + 1 anteisoheptadecanoyl sn glycerol 3 phosphate => CoA + H + 1 2 dianteisoheptadecanoyl sn glycerol 3 phosphate in the cytosol_0. anteisoheptadecanoyl 1 acylglycerol 3 phosphate O acyltransferase, encoded by unknown gene.
- ATP + 1 2 Dianteisoheptadecanoyl sn glycerol <=> ADP + 1 2 dianteisoheptadecanoyl sn glycerol 3 phosphate in the cytosol_0. anteisoheptadecanoyl Diacylglycerol kinase, encoded by fig|1235835.3.peg.866.
- CTP + 1 2 dianteisoheptadecanoyl sn glycerol 3 phosphate <=> PPi + H + CDP 1 2 dianteisoheptadecanoylglycerol in the cytosol_0. anteisoheptadecanoyl phosphatidate cytidylyltransferase, encoded by fig|1235835.3.peg.1649.
- Glycerol 3 phosphate + CDP 1 2 dianteisoheptadecanoylglycerol <=> CMP + Dianteisoheptadecanoylphosphatidylglycerophosphate in the cytosol_0. anteisoheptadecanoyl CDPdiacylglycerol sn glycerol 3 phosphate 3 phosphatidyltransferase, encoded by fig|1235835.3.peg.1554.
- H2O + Dianteisoheptadecanoylphosphatidylglycerophosphate => Phosphate + H + Dianteisoheptadecanoylphosphatidylglycerol in the cytosol_0. anteisoheptadecanoyl Phosphatidylglycerophosphate phosphohydrolase, encoded by fig|1235835.3.peg.2506.
- 2 Dianteisoheptadecanoylphosphatidylglycerol <=> Glycerol + Anteisoheptadecanoylcardiolipin B subtilis in the cytosol_0. anteisoheptadecanoyl cardiolipin synthase, encoded by fig|1235835.3.peg.2159.
- 2 Phosphatidylglycerol dioctadecanoyl <=> Glycerol + Stearoylcardiolipin B subtilis in the cytosol_0. stearoyl cardiolipin synthase, encoded by fig|1235835.3.peg.2159.
- NAD + Glycerol <=> NADH + H + Glycerone in the cytosol_0. glycerol NAD 2 oxidoreductase, encoded by (fig|1235835.3.peg.2422) or (fig|1235835.3.peg.2422).
- Formaldehyde + 2 1 2 Dihydroxyethyl TPP <=> TPP + Glycerone in the cytosol_0. alpha beta Dihydroxyethyl TPP formaldehyde glycolaldehydetransferase, encoded by RefSeq_._1235835_._3_._ASTA01000031_._CDS_._188028_._189893_._fwd.
- ATP + Thiamin <=> AMP + TPP + H in the cytosol_0. ATP thiamine diphosphotransferase, encoded by fig|1235835.3.peg.1193.
- TPP + D Xylulose5 phosphate <=> Glyceraldehyde3 phosphate + 2 1 2 Dihydroxyethyl TPP in the cytosol_0. D xylulose 5 phosphate thiamin diphosphate glycolaldehydetransferase, encoded by RefSeq_._1235835_._3_._ASTA01000031_._CDS_._188028_._189893_._fwd.
- Glyceraldehyde3 phosphate <=> Glycerone phosphate in the cytosol_0. D glyceraldehyde 3 phosphate aldose ketose isomerase, encoded by (fig|1235835.3.peg.1050) or (fig|1235835.3.peg.1798).
- NADP + Glycerol 3 phosphate <=> NADPH + H + Glycerone phosphate in the cytosol_0. sn Glycerol 3 phosphate NADP 2 oxidoreductase, encoded by (fig|1235835.3.peg.2552) or (fig|1235835.3.peg.2552).
- Sedoheptulose 1 7 bisphosphate <=> Glycerone phosphate + D Erythrose4 phosphate in the cytosol_0. Sedoheptulose 1 7 bisphosphate D glyceraldehyde 3 phosphate lyase, encoded by (fig|1235835.3.peg.2215) or (fig|1235835.3.peg.317).
- D fructose 1 6 bisphosphate <=> Glycerone phosphate + Glyceraldehyde3 phosphate in the cytosol_0. D fructose 1 6 bisphosphate D glyceraldehyde 3 phosphate lyase glycerone phosphate forming, encoded by (fig|1235835.3.peg.2215) or (fig|1235835.3.peg.317).
- Glycerone phosphate => Phosphate + 2 Oxopropanal in the cytosol_0. glycerone phosphate phosphate lyase methylglyoxal forming, encoded by RefSeq.1235835.3.ASTA01000095.CDS.15816.16226.fwd or (fig|1235835.3.peg.3210).
- R S Lactoylglutathione <=> GSH + 2 Oxopropanal in the cytosol_0. S Lactoylglutathione methylglyoxal lyase isomerizing, encoded by (fig|1235835.3.peg.1408) or RefSeq.1235835.3.ASTA01000031.CDS.27383.27751.fwd or RefSeq.1235835.3.ASTA01000068.CDS.8888.9271.fwd.
- H2O + Glutathionylspermidine <=> GSH + Spermidine in the cytosol_0. gamma L glutamyl L cysteinyl glycine spermidine amidase, encoded by RefSeq.1235835.3.ASTA01000014.CDS.16011.17615.fwd or (fig|1235835.3.peg.520).
- GSH + Glu Cysn Gly <=> Glycine + Glu Cysn1 Gly in the cytosol_0. Glutathione poly4 glutamyl cysteinylglycine 4 glutamylcysteinyltransferase, encoded by RefSeq_._1235835_._3_._ASTA01000038_._CDS_._54380_._56215_._fwd.
- H2O + Gly Met <=> Glycine + L Methionine in the cytosol_0. RXN0 6974c, encoded by (fig|1235835.3.peg.3144) or (fig|1235835.3.peg.751).
- H2O + Glycodeoxycholate <=> Glycine + Deoxycholate in the cytosol_0. Glycodeoxycholate amidohydrolase, encoded by (fig|1235835.3.peg.729) or (fig|1235835.3.peg.483) or (fig|1235835.3.peg.3390) or (fig|1235835.3.peg.2598) or (fig|1235835.3.peg.858).
- H2O + gly asn L <=> Glycine + L Asparagine in the cytosol_0. methionyl aminopeptidase, encoded by (fig|1235835.3.peg.3144) or (fig|1235835.3.peg.751).
- H2O + N4 Acetyl beta D glucosaminylasparagine <=> N Acetyl D glucosamine + L Asparagine in the cytosol_0. 1 beta Aspartyl N acetyl D glucosaminylamine L asparaginohydrolase, encoded by RefSeq_._1235835_._3_._ASTA01000037_._CDS_._87418_._87921_._rev.
- N Acetyl D glucosamine <=> N Acetyl D mannosamine in the cytosol_0. N acetyl D glucosamine 2 epimerase, encoded by RefSeq.1235835.3.ASTA01000037.CDS.24424.25644.rev or (fig|1235835.3.peg.1834).
- H2O + Taurodeoxycholate <=> Taurine + Deoxycholate in the cytosol_0. Taurodeoxycholate amidohydrolase, encoded by (fig|1235835.3.peg.729) or (fig|1235835.3.peg.483) or (fig|1235835.3.peg.3390) or (fig|1235835.3.peg.2598) or (fig|1235835.3.peg.858).
- H2O + Taurochenodeoxycholate <=> Taurine + Chenodiol in the cytosol_0. chenodeoxycholoyltaurine amidohydrolase, encoded by (fig|1235835.3.peg.729) or (fig|1235835.3.peg.483) or (fig|1235835.3.peg.3390) or (fig|1235835.3.peg.2598) or (fig|1235835.3.peg.858).
- H + L Cysteate <=> CO2 + Taurine in the cytosol_0. 3 Sulfo L alanine carboxy lyase taurine forming, encoded by fig|1235835.3.peg.1971.
- H2O + Taurocholate <=> Taurine + Cholate in the cytosol_0. Taurocholate amidohydrolase, encoded by (fig|1235835.3.peg.729) or (fig|1235835.3.peg.483) or (fig|1235835.3.peg.3390) or (fig|1235835.3.peg.2598) or (fig|1235835.3.peg.858).
- H2O + H + met L ala L <=> L Alanine + L Methionine in the cytosol_0. methionyl aminopeptidase, encoded by (fig|1235835.3.peg.3144) or (fig|1235835.3.peg.751).
- H2O + ala L asp L <=> L Alanine + L Aspartate in the cytosol_0. RXN0 6975c, encoded by (fig|1235835.3.peg.3144) or (fig|1235835.3.peg.751).
- L Alanine <=> D Alanine in the cytosol_0. alanine racemase, encoded by RefSeq.1235835.3.ASTA01000093.CDS.121428.122621.fwd or (fig|1235835.3.peg.3182).
- 24 ATP + 24 D Alanine + Isoheptadecanoyllipoteichoic acid n24 linked unsubstituted => 24 PPi + 24 AMP + 48 H + Isoheptadecanoyllipoteichoic acid n24 linked D alanine substituted in the cytosol_0. isoheptadecanoyl lipoteichoic acid synthesis n24 unlinked D alanine substituted, encoded by unknown gene.
- 24 ATP + 24 D Alanine + Stearoyllipoteichoic acid n24 linked unsubstituted => 24 PPi + 24 AMP + 48 H + Stearoyllipoteichoic acid n24 linked D alanine substituted in the cytosol_0. stearoyl lipoteichoic acid synthesis n24 unlinked D alanine substituted, encoded by unknown gene.
- 24 ATP + 24 D Alanine + Anteisoheptadecanoyllipoteichoic acid n24 linked unsubstituted => 24 PPi + 24 AMP + 48 H + Anteisoheptadecanoyllipoteichoic acid n24 linked D alanine substituted in the cytosol_0. anteisoheptadecanoyl lipoteichoic acid synthesis n24 unlinked D alanine substituted, encoded by unknown gene.
- ATP + 2 D Alanine => ADP + Phosphate + H + Ala in the cytosol_0. D alanine D alanine ligase ADP forming, encoded by unknown gene.
- H2O + Ala His <=> L Alanine + L Histidine in the cytosol_0. RXN0 6978c, encoded by (fig|1235835.3.peg.3144) or (fig|1235835.3.peg.751).
- H2O + 2 NAD + L Histidinol <=> 2 NADH + 3 H + L Histidine in the cytosol_0. L Histidinol NAD oxidoreductase, encoded by RefSeq.1235835.3.ASTA01000004.CDS.73108.74391.fwd or (fig|1235835.3.peg.233).
- ATP + L Aspartate <=> ADP + 4 Phospho L aspartate in the cytosol_0. ATP L aspartate 4 phosphotransferase, encoded by (fig|1235835.3.peg.30) or ((fig|1235835.3.peg.1038) or RefSeq.1235835.3.ASTA01000018.CDS.135060.135920.fwd).
- NADPH + H + 4 Phospho L aspartate => NADP + Phosphate + L Aspartate4 semialdehyde in the cytosol_0. L Aspartate 4 semialdehyde NADP oxidoreductase phosphorylating, encoded by ((fig|1235835.3.peg.1657) or RefSeq.1235835.3.ASTA01000031.CDS.268781.269860.rev) or ((fig|1235835.3.peg.1657) or RefSeq.1235835.3.ASTA01000031.CDS.268781.269860.rev).
- NAD + L Homoserine <=> NADH + H + L Aspartate4 semialdehyde in the cytosol_0. L Homoserine NAD oxidoreductase, encoded by (fig|1235835.3.peg.28) or (fig|1235835.3.peg.28).
- NADP + L Homoserine <=> NADPH + H + L Aspartate4 semialdehyde in the cytosol_0. L homoserine NADP oxidoreductase, encoded by (fig|1235835.3.peg.28) or (fig|1235835.3.peg.28).
- ATP + NH3 + L Aspartate => PPi + AMP + 2 H + L Asparagine in the cytosol_0. L aspartate ammonia ligase AMP forming, encoded by fig|1235835.3.peg.3052.
- H2O + N Formyl L aspartate <=> L Aspartate + Formate in the cytosol_0. N Formyl L aspartate amidohydrolase, encoded by fig|1235835.3.peg.1620.
- ATP + L Aspartate + 5 Phosphoribosyl 4 carboxy 5 aminoimidazole => ADP + Phosphate + H + SAICAR in the cytosol_0. 1 5 Phosphoribosyl 5 amino 4 carboxyimidazole L aspartate ligase ADP forming, encoded by (fig|1235835.3.peg.1505) or ((fig|1235835.3.peg.1507) or RefSeq.1235835.3.ASTA01000031.CDS.122578.123615.fwd).
- SAICAR <=> H + Fumarate + AICAR in the cytosol_0. 1 5 Phosphoribosyl 5 amino 4 N succinocarboxamide imidazole AMP lyase, encoded by ((fig|1235835.3.peg.3252) or RefSeq.1235835.3.ASTA01000098.CDS.2190.3623.fwd) or ((fig|1235835.3.peg.3252) or RefSeq.1235835.3.ASTA01000098.CDS.2190.3623.fwd).
- L Malate <=> H2O + Fumarate in the cytosol_0. S malate hydro lyase fumarate forming, encoded by (fig|1235835.3.peg.806) or (fig|1235835.3.peg.22).
- L Aspartate + Carbamoylphosphate => Phosphate + H + N Carbamoyl L aspartate in the cytosol_0. carbamoyl phosphate L aspartate carbamoyltransferase, encoded by (RefSeq.1235835.3.ASTA01000081.CDS.5194.6108.rev or (fig|1235835.3.peg.2883)) or (fig|1235835.3.peg.2882).
- H2O + S Dihydroorotate <=> H + N Carbamoyl L aspartate in the cytosol_0. S dihydroorotate amidohydrolase, encoded by fig|1235835.3.peg.991.
- L Aspartate + H => CO2 + beta Alanine in the cytosol_0. L aspartate 1 carboxy lyase beta alanine forming, encoded by fig|1235835.3.peg.1971.
- ATP + L Aspartate + Citrulline <=> PPi + AMP + 2 H + L Argininosuccinate in the cytosol_0. L Citrulline L aspartate ligase AMP forming, encoded by RefSeq.1235835.3.ASTA01000018.CDS.129960.131180.fwd or (fig|1235835.3.peg.1034).
- H2O + Formamidopyrimidine nucleoside triphosphate <=> Formate + H + 2 5 Diaminopyrimidine nucleoside triphosphate in the cytosol_0. formamidopyrimidine nucleoside triphosphate amidohydrolase, encoded by (fig|1235835.3.peg.561) or RefSeq.1235835.3.ASTA01000014.CDS.61832.63523.fwd.
- H2O + 4 Carboxy 2 hydroxymuconate semialdehyde <=> Formate + H + 4 Methylene 2 oxoglutarate in the cytosol_0. R04488, encoded by fig|1235835.3.peg.3345.
- 2 5 Diaminopyrimidine nucleoside triphosphate <=> 2 5 Diamino 6 5 triphosphoryl 3 4 trihydroxy 2 oxopentyl amino 4 oxopyrimidine in the cytosol_0. 2 5 Diaminopyrimidine nucleoside triphosphate mutase, encoded by (fig|1235835.3.peg.561) or RefSeq.1235835.3.ASTA01000014.CDS.61832.63523.fwd.
- 2 5 Diamino 6 5 triphosphoryl 3 4 trihydroxy 2 oxopentyl amino 4 oxopyrimidine => H2O + 7 8 Dihydroneopterin 3 triphosphate in the cytosol_0. 2 Amino 4 hydroxy 6 erythro 1 2 3 trihydroxypropyl dihydropteridine triphosphate hydrolase, encoded by (fig|1235835.3.peg.561) or RefSeq.1235835.3.ASTA01000014.CDS.61832.63523.fwd.
- NADP + CoA + GSH <=> NADPH + CoA glutathione in the cytosol_0. CoA glutathione NADP oxidoreductase disulfide forming, encoded by (fig|1235835.3.peg.2454) or (fig|1235835.3.peg.1415).
- 2 GSH + H2S2O3 <=> H + Sulfite + Oxidized glutathione + H2S in the cytosol_0. Thiosulfate thiol sulfurtransferase, encoded by (fig|1235835.3.peg.2521) or (fig|1235835.3.peg.787) or RefSeq.1235835.3.ASTA01000016.CDS.131539.132699.fwd.
- H2S + O Acetyl L serine => Acetate + L Cysteine in the cytosol_0. O3 acetyl L serine hydrogen sulfide 2 amino 2 carboxyethyltransferase, encoded by fig|1235835.3.peg.1530.
- CTP + L Cysteine + 4 phosphopantothenate => PPi + CMP + 2 H + R 4 Phosphopantothenoyl L cysteine in the cytosol_0. 4 Phosphopantothenate L cysteine ligase, encoded by fig|1235835.3.peg.1181.
- H + R 4 Phosphopantothenoyl L cysteine => CO2 + Phosphopantetheine in the cytosol_0. N R 4 Phosphopantothenoyl L cysteine carboxy lyase, encoded by (fig|1235835.3.peg.1181) and (fig|1235835.3.peg.1181).
- ATP + Phosphopantetheine <=> PPi + Dephospho CoA in the cytosol_0. ATP pantetheine 4 phosphate adenylyltransferase, encoded by (fig|1235835.3.peg.187) or ((fig|1235835.3.peg.278) or RefSeq.1235835.3.ASTA01000006.CDS.43835.44614.rev).
- ATP + Dephospho CoA => ADP + CoA + H in the cytosol_0. ATP dephospho CoA 3 phosphotransferase, encoded by RefSeq.1235835.3.ASTA01000004.CDS.10408.11196.fwd or (fig|1235835.3.peg.168).
- ATP + L Cysteine + 4 phosphopantothenate => PPi + AMP + 2 H + R 4 Phosphopantothenoyl L cysteine in the cytosol_0. 4 Phosphopantothenate L cysteine ligase, encoded by fig|1235835.3.peg.1181.
- H2O + L Cysteine => NH3 + Pyruvate + H + H2S in the cytosol_0. L Cysteine hydrogen sulfide lyase deaminating pyruvate forming, encoded by fig|1235835.3.peg.1412.
- H2O + NADP + Lysopine <=> NADPH + Pyruvate + L Lysine + H in the cytosol_0. N2 D 1 carboxylethyl L lysine NADP oxidoreductase L lysine forming, encoded by RefSeq.1235835.3.ASTA01000075.CDS.18855.19688.rev or (fig|1235835.3.peg.2753).
- L Lysine + H => CO2 + Cadaverine in the cytosol_0. L lysine carboxy lyase cadaverine forming, encoded by fig|1235835.3.peg.1971.